AGORA2 Lactobacillus ruminis ATCC 25644: Glutamate metabolism
Organism: Lactobacillus ruminis ATCC 25644
6 reactions and 7 genes.
Reactions are grouped by the subsystem they have in other AGORA2 strains.

1. glutamate racemase (GLUR), EC 5.1.1.3
   D-Glutamate <=> L-glutamate  (cytoplasm)
   Genes: 525362.3.957.peg

2. Glutamine Synthetase (GLNS), EC 6.3.1.2
   ATP + L-glutamate + Ammonium => ADP + L-glutamine + H+ + phosphate  (cytoplasm)
   Genes: 525362.3.1489_18.peg

3. L-Glutamate:NADP+ oxidoreductase (transaminating) (GLUOX), EC 1.4.1.13
   2 L-glutamate + NADP+ <=> 2-Oxoglutarate + L-glutamine + H+ + NADPH  (cytoplasm)
   Genes: 525362.3.peg.1795 and 525362.3.peg.1796

4. glutamate dehydrogenase (NADP) (GLUDy), EC 1.4.1.4
   L-glutamate + H2O + NADP+ <=> 2-Oxoglutarate + H+ + NADPH + Ammonium  (cytoplasm)
   Genes: 525362.3.98_8.peg

5. glutamate synthase (NADH2) (GLUSx), EC 1.4.1.13
   2-Oxoglutarate + L-glutamine + H+ + NADH => 2 L-glutamate + NAD+  (cytoplasm)
   Genes: 525362.3.1795_1.peg or 525362.3.1796_2.peg

6. glutamate synthase (NADPH) (GLUSy), EC 1.4.1.13
   2-Oxoglutarate + L-glutamine + H+ + NADPH => 2 L-glutamate + NADP+  (cytoplasm)
   Genes: 525362.3.peg.1795 and 525362.3.peg.1796